Cardiolipin Biosynthesis CL(15:0/15:0/16:0/22:0) (PW011410)

Organism: Saccharomyces cerevisiae S288C
Source: YMDB

Proteins
Probable 1-acyl-sn-glycerol-3-phosphate acyltransferase (SLC1, YDL052C, P33333); Glycerol-3-phosphate O-acyltransferase 1 (GPT1, YBL011W, P32784); Glycerol-3-phosphate O-acyltransferase 2 (GPT2, YKR067W, P36148); Lysophospholipid acyltransferase (ALE1, YOR175C, Q08548); CDP-diacylglycerol--glycerol-3-phosphate 3-phosphatidyltransferase (PGS1, YCL004W, P25578); Phosphatidate cytidylyltransferase (CDS1, YBR029C, P38221); Cardiolipin synthase (CRD1, YDL142C, Q07560); Lipase 5 (TGL5, YOR081C, Q12043); Lipase 4 (TGL4, YKR089C, P36165); Phosphatidylglycerophosphatase GEP4, mitochondrial (GEP4, YHR100C, P38812); Taz1p (N1NWI7); Cld1p (N1P9W4); Mitochondrial distribution and morphology protein 35 (MDM35, YKL053C-A, O60200); Mitochondrial distribution and morphology protein 10 (MDM10, YAL010C, P18409); Maintenance of mitochondrial morphology protein 1 (MMM1, YLL006W, P41800); Mitochondrial distribution and morphology protein 34 (MDM34, YGL219C, P53083); Phosphatidate cytidylyltransferase, mitochondrial (TAM41, YGR046W, P53230); Protein UPS1, mitochondrial (UPS1, YLR193C, Q05776); Lysophosphatidic acid:oleoyl-CoA acyltransferase 1 (LOA1, YPR139C, Q06508); Mitochondrial distribution and morphology protein 12 (MDM12, YOL009C, Q92328)

Metabolites
Coenzyme A; Glycerol 3-phosphate; Pyrophosphate; LPA(16:0/0:0); Cytidine triphosphate; Palmityl-CoA; Dihydroxyacetone phosphate; Cytidine monophosphate; NADPH; NADP; hexadec-2-enoyl-CoA; palmitoyl-CoA; hydron; water; phosphate; PA(16:0/16:1(9Z)); CL(15:0/15:0/16:0/22:0); 1-MLCL(0:0/15:0/16:0/22:0); 2-MLCL(15:0/16:0/22:0/0:0); CDP-DG(15:0/15:0); CDP-DG(16:0/22:0); PA(15:0/15:0); PGP(15:0/15:0); PG(15:0/15:0); Glycerone phosphate

Reactions of these enzymes among the pathway's metabolites
1. PA(15:0/15:0) + Hydrogen Ion + Cytidine triphosphate => Pyrophosphate + CDP-DG(15:0/15:0); enzyme: Phosphatidate cytidylyltransferase (CDS1), Phosphatidate cytidylyltransferase, mitochondrial (TAM41)
2. CDP-DG(15:0/15:0) + Glycerol 3-phosphate => PGP(15:0/15:0) + Hydrogen Ion + Cytidine monophosphate; enzyme: CDP-diacylglycerol--glycerol-3-phosphate 3-phosphatidyltransferase (PGS1)
3. PGP(15:0/15:0) + Water => Phosphate + PG(15:0/15:0); enzyme: Phosphatidylglycerophosphatase GEP4, mitochondrial (GEP4)
4. PG(15:0/15:0) + CDP-DG(16:0/22:0) => Cytidine monophosphate + Hydrogen Ion + CL(15:0/15:0/16:0/22:0); enzyme: Cardiolipin synthase (CRD1)
5. CL(15:0/15:0/16:0/22:0) => 1-MLCL(0:0/15:0/16:0/22:0); enzyme: Cld1p (N1P9W4)
6. 2-MLCL(15:0/16:0/22:0/0:0) => CL(15:0/15:0/16:0/22:0); enzyme: Taz1p (N1NWI7)